# Cardiolipin Biosynthesis CL(8:0/i-14:0/a-15:0/i-19:0) (PW522300)

Organism: Mus musculus
Category: Metabolic
Propagated by homology from PW395723

## Reactions among these elements
1. Dihydroxyacetone phosphate + NADH => Glycerol 3-phosphate + NAD; enzyme: Glycerol-3-phosphate dehydrogenase [NAD(+)], cytoplasmic (Gpd1)
2. Octanoyl-CoA + Glycerol 3-phosphate => Coenzyme A + LysoPA(8:0/0:0); enzyme: Glycerol-3-phosphate acyltransferase (Gpam)
3. LysoPA(8:0/0:0) + Isotetradecanoyl-CoA => Coenzyme A + PA(8:0/i-14:0); enzyme: 1-Acyl-sn-glycerol-3-phosphate acyltransferase epsilon

## Proteins
Glycerol-3-phosphate dehydrogenase [NAD(+)], cytoplasmic (Gpd1, P13707); Glycerol-3-phosphate dehydrogenase [NAD(+)], cytoplasmic (Gpd1, Q5DTS5); 1-Acyl-sn-glycerol-3-phosphate acyltransferase epsilon (Agpat5, Q9D1E8); 1-acyl-sn-glycerol-3-phosphate acyltransferase epsilon (Agpat5, Q8CGN6); Phosphatidate cytidylyltransferase 2 (Cds2, Q99L43); Phosphatidate cytidylyltransferase 2 (Cds2, Q6NSU1); CDP-diacylglycerol--glycerol-3-phosphate 3-phosphatidyltransferase, mitochondrial (Pgs1, Q8BHF7); CDP-diacylglycerol--glycerol-3-phosphate 3-phosphatidyltransferase, mitochondrial (Pgs1, Q8R4R7); Phosphatidylglycerophosphatase and protein-tyrosine phosphatase 1 (Ptpmt1, Q66GT5); Phosphatidylglycerophosphatase and protein-tyrosine phosphatase 1 (Ptpmt1, Q9D622); Glycerol-3-phosphate acyltransferase; Cardiolipin synthase

## Genes in the diagram
Gpam, Crls1

## Metabolites
CDP-DG(a-15:0/i-19:0); Coenzyme A; Cytidine monophosphate; Cytidine triphosphate; Dihydroxyacetone phosphate; Glycerol 3-phosphate; Hydrogen Ion; Isotetradecanoyl-CoA; LysoPA(8:0/0:0); NAD; NADH; Octanoyl-CoA; PA(8:0/i-14:0); PG(16:0/16:0); Phosphate; Pyrophosphate; Water

## Description
Cardiolipin (CL) is an important component of the inner mitochondrial membrane where it constitutes about 20% of the total lipid composition. It is essential for the optimal function of numerous enzymes that are involved in mitochondrial energy metabolism (Wikipedia). Cardiolipin biosynthesis occurs mainly in the mitochondria, but there also exists an alternative synthesis route for CDP-diacylglycerol that takes place in the endoplasmic reticulum. This second route may supplement this pathway. All membrane-localized enzymes are coloured dark green in the image. First, dihydroxyacetone phosphate (or glycerone phosphate) from glycolysis is used by the cytosolic enzyme glycerol-3-phosphate dehydrogenase [NAD(+)] to synthesize sn-glycerol 3-phosphate. Second, the mitochondrial outer membrane enzyme glycerol-3-phosphate acyltransferase esterifies an acyl-group to the sn-1 position of sn-glycerol 3-phosphate to form 1-acyl-sn-glycerol 3-phosphate (lysophosphatidic acid or LPA). Third, the enzyme 1-acyl-sn-glycerol-3-phosphate acyltransferase converts LPA into phosphatidic acid (PA or 1,2-diacyl-sn-glycerol 3-phosphate) by esterifying an acyl-group to the sn-2 position of the glycerol backbone. PA is then transferred to the inner mitochondrial membrane to continue cardiolipin synthesis. Fourth, magnesium-dependent phosphatidate cytidylyltransferase catalyzes the conversion of PA into CDP-diacylglycerol. Fifth, CDP-diacylglycerol--glycerol-3-phosphate 3-phosphatidyltransferase synthesizes phosphatidylglycerophosphate (PGP). Sixth, phosphatidylglycerophosphatase and protein-tyrosine phosphatase dephosphorylates PGP to form phosphatidylglycerol (PG). Last, cardiolipin synthase catalyzes the synthesis of cardiolipin by transferring a phosphatidyl group from a second CDP-diacylglycerol to PG. It requires a divalent metal cation cofactor.